One subsystem of Generated by homology with MetaCyc database (JunGeng/Microbiota-D3), a genome-scale metabolic model of Turicibacter sanguinis: 3 reactions and 4 genes.

- acetyl-CoA + a [BCCP dimer]-N6-carboxybiotinyl-L-lysine → malonyl-CoA + a [BCCP dimer]-N6-biotinyl-L-lysine in the system. acetyl-CoA carboxyltransferase;acetyl-CoA carboxylase;acetyl-CoA carboxytransferase;acetyl/propionyl-coa carboxylase alpha chain;Biotin carboxylase;acetyl CoA carboxytransferase (EC 2.1.3.15), encoded by WP_055277307.1 or WP_055277309.1.
- Acyl carrier protein + malonyl-CoA → CoA + Malonyl-acyl-carrierprotein- in the system. malonyl CoA-acyl carrier protein transacylase;[acyl-carrier-protein] S-malonyltransferase;[acp] S-malonyltransferase;malonyl-CoA:ACP transacylase;[acyl-carrier protein] S-malonyltransferase;malonyl CoA-acyl carrier protein transacylase, mitochondrial;malonyl-CoA:[acyl-carrier protein] S-malonyltransferase (EC 2.3.1.86, 2.3.1.85, 2.3.1.39), encoded by WP_055277315.1. KEGG R01626.
- acetyl-CoA + Malonyl-acyl-carrierprotein- + H+ → Acetoacetyl-ACP + CO2 + CoA in the system. acetoacyl-[acp] synthase;beta-ketoacyl-ACP synthase;beta-ketoacyl-[acp] synthase;beta-ketoacyl-[acyl-carrier-protein] synthase (EC 2.3.1.180), encoded by WP_055277311.1. Rhea 12083.

Subsystem: fatty acid biosynthesis initiation I